Path2Models BMID000000142780: Valine, leucine and isoleucine biosynthesis
Organism: Fibrella aestuarina BUZ 2
25 reactions and 16 genes.
The model assigns no subsystems; reactions are grouped by the KEGG pathway of their KEGG reaction, so a group may be only a fragment of its pathway. Arrows are two-way because the pipeline did not curate directions.

- H2O + citraconate(2-) ⇌ D-erythro-3-methylmalate(2-) in the intracellular. R03898 (EC 4.2.1.35), encoded by FAES_4908 or FAES_4909.
- NADH(2-) + CO(2) + 2-oxobutanoate ⇌ D-erythro-3-methylmalate(2-) + NAD(+) in the intracellular. (2R,3S)-3-methylmalate:NAD+ oxidoreductase (EC 1.1.1.85, 1.1.1.n5), encoded by FAES_4906.
- H(+) + NADH(2-) + (2S)-2-isopropyl-3-oxosuccinate(2-) ⇌ NAD(+) + (2R,3S)-3-isopropylmalate(2-) in the intracellular. 3-Isopropylmalate:NAD+ oxidoreductase (EC 1.1.1.85), encoded by FAES_4906.
- (2R,3S)-3-isopropylmalate(2-) ⇌ 2-isopropylmaleate(2-) + H2O in the intracellular. 3-Isopropylmalate hydro-lyase (EC 4.2.1.33), encoded by FAES_4908 or FAES_4909.
- (2S)-2-isopropylmalate(2-) ⇌ 2-isopropylmaleate(2-) + H2O in the intracellular. 2-Isopropylmalate hydro-lyase (EC 4.2.1.33), encoded by FAES_4908 or FAES_4909.
- H(+) + NADH(2-) + NH4(+) + 4-methyl-2-oxopentanoate ⇌ L-leucine zwitterion + H2O + NAD(+) in the intracellular. L-leucine:NAD+ oxidoreductase (deaminating) (EC 1.4.1.9), encoded by FAES_1627 or FAES_2117 or FAES_5085.
- 4-methyl-2-oxopentanoate + L-glutamate ⇌ L-leucine zwitterion + 2-oxoglutarate in the intracellular. L-Leucine:2-oxoglutarate aminotransferase (EC 2.6.1.42, 2.6.1.6, 2.6.1.67), encoded by FAES_1627 or FAES_2117 or FAES_5085.
- 3-methyl-2-oxobutanoate + L-glutamate ⇌ L-valine zwitterion + 2-oxoglutarate in the intracellular. L-Valine:2-oxoglutarate aminotransferase (EC 2.6.1.42, 2.6.1.6), encoded by FAES_1627 or FAES_2117 or FAES_5085 or FAES_4365.
- 2-oxoglutarate + L-isoleucine zwitterion ⇌ (S)-3-methyl-2-oxovalerate + L-glutamate in the intracellular. L-Isoleucine:2-oxoglutarate aminotransferase (EC 2.6.1.42, 2.6.1.67), encoded by FAES_1627 or FAES_2117 or FAES_5085.
- H2O + (S)-3-methyl-2-oxovalerate ⇌ (2R,3R)-2,3-dihydroxy-3-methylpentanoate in the intracellular. (R)-2,3-Dihydroxy-3-methylpentanoate hydro-lyase (EC 4.2.1.9), encoded by FAES_2750 or FAES_4928.
- H(+) + (R)-3-hydroxy-3-methyl-2-oxopentanoate + NADPH ⇌ (2R,3R)-2,3-dihydroxy-3-methylpentanoate + NADP(+) in the intracellular. (R)-2,3-Dihydroxy-3-methylpentanoate:NADP+ oxidoreductase (isomerizing) (EC 1.1.1.86), encoded by FAES_4924.
- H(+) + 3-hydroxy-3-methyl-2-oxobutanoate + NADPH ⇌ NADP(+) + 2,3-dihydroxy-3-methylbutanoate in the intracellular. (R)-2,3-Dihydroxy-3-methylbutanoate:NADP+ oxidoreductase (isomerizing) (EC 1.1.1.86), encoded by FAES_4924.
- 2,3-dihydroxy-3-methylbutanoate ⇌ H2O + 3-methyl-2-oxobutanoate in the intracellular. 2,3-Dihydroxy-3-methylbutanoate hydro-lyase (EC 4.2.1.9), encoded by FAES_2750 or FAES_4928.
- H2O + acetyl-CoA(4-) + 3-methyl-2-oxobutanoate ⇌ H(+) + CoA + (2S)-2-isopropylmalate(2-) in the intracellular. acetyl-CoA:3-methyl-2-oxobutanoate C-acetyltransferase (thioester-hydrolysing, carboxymethyl-forming) (EC 2.3.3.13, 4.1.3.12), encoded by FAES_4905.
- 3-methyl-2-oxobutanoate + L-alanine zwitterion ⇌ L-valine zwitterion + pyruvate in the intracellular. L-Valine:pyruvate aminotransferase (EC 2.6.1.66), encoded by FAES_4365 or FAES_1627 or FAES_2117 or FAES_5085.
- H2O + acetyl-CoA(4-) + pyruvate ⇌ H(+) + CoA + D-citramalate(2-) in the intracellular. R07399 (EC 2.3.1.182), encoded by FAES_4907.
- H2O + citraconate(2-) ⇌ D-citramalate(2-) in the intracellular. (R)-2-Methylmalate hydro-lyase (EC 4.2.1.35), encoded by FAES_4908 or FAES_4909.
- H(+) + 2-oxobutanoate + pyruvate ⇌ (S)-2-hydroxy-2-ethyl-3-oxobutanoate + CO(2) in the intracellular. pyruvate:2-oxobutanoate acetaldehydetransferase (decarboxylating) (EC 2.2.1.6, 4.1.3.18), encoded by FAES_4925 or FAES_4926.
- (S)-2-hydroxy-2-ethyl-3-oxobutanoate ⇌ (R)-3-hydroxy-3-methyl-2-oxopentanoate in the intracellular. (S)-2-Aceto-2-hydroxybutanoate:NADP+ oxidoreductase (isomerizing) (EC 1.1.1.86, 5.4.99.3), encoded by FAES_4924.
- H(+) + 2 pyruvate ⇌ CO(2) + 2-acetyllactate in the intracellular. pyruvate:pyruvate acetaldehydetransferase (decarboxylating) (EC 2.2.1.6, 4.1.3.18), encoded by FAES_4925 or FAES_4926.
- 3-hydroxy-3-methyl-2-oxobutanoate ⇌ 2-acetyllactate in the intracellular. 2-Acetolactate methylmutase (EC 1.1.1.86, 5.4.99.3), encoded by FAES_4924.
- H(+) + (2S)-2-isopropyl-3-oxosuccinate(2-) ⇌ CO(2) + 4-methyl-2-oxopentanoate in the intracellular. R01652 (EC 1.1.1.85), encoded by FAES_4906.
- H(+) + NADH(2-) + NH4(+) + 3-methyl-2-oxobutanoate ⇌ L-valine zwitterion + H2O + NAD(+) in the intracellular. L-Valine:NAD+ oxidoreductase(deaminating) (EC 1.4.1.23, 1.4.1.9), encoded by FAES_1627 or FAES_2117 or FAES_4365 or FAES_5085.
- H2O + L-isoleucine zwitterion + NAD(+) ⇌ H(+) + NADH(2-) + NH4(+) + (S)-3-methyl-2-oxovalerate in the intracellular. L-Isoleucine:NAD+ oxidoreductase(deaminating) (EC 1.4.1.9), encoded by FAES_1627 or FAES_2117 or FAES_5085.
- NH4(+) + 2-oxobutanoate ⇌ L-threonine zwitterion in the intracellular. L-threonine ammonia-lyase (2-oxobutanoate-forming) (EC 4.3.1.19), encoded by FAES_2924 or FAES_4922.

Genes: FAES_2924, FAES_4922, FAES_1627, FAES_2117, FAES_5085, FAES_4365, FAES_4907, FAES_4908, FAES_4909, FAES_4906, FAES_4924, FAES_4905, FAES_2750, FAES_4928, FAES_4925, FAES_4926